One subsystem of Path2Models BMID000000140462, a genome-scale metabolic model of Mycoplasma haemocanis (strain Illinois): 3 reactions and 1 gene.
The model assigns no subsystems; reactions are grouped by the KEGG pathway of their KEGG reaction, so a group may be only a fragment of its pathway. Arrows are two-way because the pipeline did not curate directions.

1. 5,10-Methylenetetrahydrofolate:glycine hydroxymethyltransferase, EC 2.1.2.1
   (6R)-5,10-methylenetetrahydrofolate + H2O + glycine <=> L-serine + (6S)-5,6,7,8-tetrahydrofolate  (intracellular)
   Genes: MHC_00450

2. 5,10-Methylenetetrahydrofolate:D-alanine 2-hydroxymethyltransferase, EC 2.1.2.7
   D-alanine zwitterion + (6R)-5,10-methylenetetrahydrofolate + H2O <=> 2-methylserine zwitterion + (6S)-5,6,7,8-tetrahydrofolate  (intracellular)
   Genes: MHC_00450

3. S-aminomethyldihydrolipoylprotein:(6S)-tetrahydrofolate aminomethyltransferase (ammonia-forming), EC 2.1.2.10
   NH4(+) + dihydrolipoylprotein + (6R)-5,10-methylenetetrahydrofolate <=> (6S)-5,6,7,8-tetrahydrofolate + S(8)-aminomethyldihydrolipoylprotein  (intracellular)
   Genes: MHC_00450

Subsystem: One carbon pool by folate